One subsystem of Lactobacillus hamsteri DSM 5661 = JCM 6256 (Tjmoutinho/Lactobacillus), a genome-scale metabolic model of Lactobacillus hamsteri DSM 5661 = JCM 6256: 7 reactions and 8 genes.
The model file names no subsystems; reactions are grouped by the subsystem or pathway that their identifiers have in BiGG, VMH, KEGG or MetaCyc, so a group may be only a fragment of its pathway.

1. ATP:L-aspartate 4-phosphotransferase, EC 2.7.2.4
   ATP + L-Aspartate ⇌ ADP + 4-Phospho-L-aspartate  (cytosol)
   Genes: 1423754_._3_._peg_._191

2. L-Aspartate-4-semialdehyde:NADP+ oxidoreductase (phosphorylating), EC 1.2.1.11
   NADPH + H+ + 4-Phospho-L-aspartate → NADP + Phosphate + L-Aspartate4-semialdehyde  (cytosol)
   Genes: 1423754_._3_._peg_._184 or 1423754_._3_._peg_._184

3. ATP:(R)-glycerate 3-phosphotransferase, EC 2.7.1.31
   ATP + Glycerate ⇌ ADP + H+ + 3-Phosphoglycerate  (cytosol)
   Genes: 1423754_._3_._peg_._107 or 1423754_._3_._peg_._141

4. 3-Phospho-D-glycerate:NAD+ 2-oxidoreductase, EC 1.1.1.95
   NAD + 3-Phosphoglycerate ⇌ NADH + H+ + 3-Phosphonooxypyruvate  (cytosol)
   Genes: 1423754_._3_._peg_._986

5. 5,10-Methylenetetrahydrofolate:glycine hydroxymethyltransferase, EC 2.1.2.1
   H2O + Glycine + 5-10-Methylenetetrahydrofolate ⇌ L-Serine + Tetrahydrofolate  (cytosol)
   Genes: 1423754_._3_._peg_._1721

6. rxn12191, EC 1.1.1.-, 1.1.1.1
   NADP + Choline ⇌ NADPH + H+ + Betaine aldehyde  (cytosol)
   Genes: 1423754_._3_._peg_._224 or 1423754_._3_._peg_._726

7. choline dehydrogenase, EC 1.1.1.1
   NAD + Choline ⇌ NADH + H+ + Betaine aldehyde  (cytosol)
   Genes: 1423754_._3_._peg_._224 or 1423754_._3_._peg_._726

Genes: 1423754_._3_._peg_._191, 1423754_._3_._peg_._107, 1423754_._3_._peg_._141, 1423754_._3_._peg_._1721, 1423754_._3_._peg_._184, 1423754_._3_._peg_._224, 1423754_._3_._peg_._726, 1423754_._3_._peg_._986

Subsystem: Glycine, serine and threonine metabolism